Klebsiella_pneumoniae_subsp._pneumoniae_HS11286_Metacyc (JunGeng/Microbiota-D3): Lipid A-core biosynthesis (E. coli K-12)
Organism: Klebsiella pneumoniae subsp. pneumoniae HS11286
3 reactions and 3 genes.

1. lipopolysaccharide core heptosyltransferase
   ADP-L-glycero-beta-D-manno-heptose + glucosyl-(heptosyl)2-Kdo2-lipid A-phosphate => ADP + glucosyl-(heptosyl)3-Kdo2-lipid A-phosphate + H+  (system)
   Genes: KPHS_51310

2. ADP-heptose:Kdo2-lipid A heptosyltransferase
   ADP-L-glycero-beta-D-manno-heptose + alpha-D-Kdo-(2rarr4)-alpha-D-Kdo-(2rarr6)-lipid A => ADP + heptosyl-Kdo2-lipid A + H+  (system)
   Genes: KPHS_51240

3. ADP-heptosemdashLPS heptosyltransferase
   ADP-L-glycero-beta-D-manno-heptose + heptosyl-Kdo2-lipid A => ADP + (heptosyl)2-Kdo2-lipid A + H+  (system)
   Genes: KPHS_51230